AGORA2 Escherichia coli O104 H4 str 11 02318: Glycerophospholipid metabolism (part 2 of 2)
Organism: Escherichia coli O104 H4 str 11 02318
205 reactions and 76 genes.

105. isotetradecanoyl-glycerol-3-phosphate O-acyltransferase (G3PATI14), EC 2.3.1.15
   Glycerol 3-phosphate + proton + fa1coa,Iso-C14:0 CoA Isotetradecanoyl-CoA → 1-isotetradecanoyl-sn-glycerol 3-phosphate (12-methyl-tridecanoyl, iso-C14) + Coenzyme A  (cytosol)
   Genes: (WP_001272796.1 or BAE66_RS18180) or (BAE66_RS12545 and BAE66_RS00655)
   MetaNetX MNXR28664

106. isotetradecanoyl-1-acylglycerol-3-phosphate O-acyltransferase (ACOAAGPATI14), EC 2.3.1.51
   1-isotetradecanoyl-sn-glycerol 3-phosphate (12-methyl-tridecanoyl, iso-C14) + fa1coa,Iso-C14:0 CoA Isotetradecanoyl-CoA → Coenzyme A + proton + 1,2-diisotetradecanoyl-sn-glycerol 3-phosphate (12-methyl-tridecanoyl, iso-C14)  (cytosol)
   Genes: BAE66_RS12345 or WP_000965703.1
   MetaNetX MNXR28673

107. isotetradecanoyl-phosphatidate cytidylyltransferase (DASYNI14), EC 2.7.7.41
   CTP + proton + 1,2-diisotetradecanoyl-sn-glycerol 3-phosphate (12-methyl-tridecanoyl, iso-C14) → CDP-1,2-diisotetradecanoylglycerol (12-methyl-tridecanoyl, iso-C14) + Diphosphate  (cytosol)
   Genes: WP_000922446.1 or BAE66_RS02420 or BAE66_RS21290
   MetaNetX MNXR80503

108. isotetradecanoyl-CDPdiacylglycerolsn-glycerol-3-phosphate 3-phosphatidyltransferase (PGSAI14), EC 2.7.8.5
   CDP-1,2-diisotetradecanoylglycerol (12-methyl-tridecanoyl, iso-C14) + Glycerol 3-phosphate → CMP + proton + Phosphatidylglycerophosphate (12-methyltridecanoyl, iso-C14)  (cytosol)
   Genes: WP_001160187.1 or BAE66_RS05915 or BAE66_RS02415
   MetaNetX MNXR28718

109. isotetradecanoyl-Phosphatidylglycerophosphate phosphohydrolase (PGPPI14), EC 3.1.3.27
   Water + Phosphatidylglycerophosphate (12-methyltridecanoyl, iso-C14) → Phosphatidylglycerol (12-methyltridecanoyl, iso-C14) + hydrogenphosphate  (cytosol)
   Genes: (WP_000154044.1 or BAE66_RS22620) or (WP_001256538.1 or BAE66_RS01905)
   MetaNetX MNXR28724

110. isotetradecanoyl-CDPdiacylglycerol-serine O-phosphatidyltransferase (PSSAI14), EC 2.7.8.8
   CDP-1,2-diisotetradecanoylglycerol (12-methyl-tridecanoyl, iso-C14) + L-serine → CMP + proton + Phosphatidylserine (12-methyl-tridecanoyl, iso-C14)  (cytosol)
   Genes: BAE66_RS09630
   MetaNetX MNXR28685

111. isotetradecanoyl-phosphatidylserine decarboxylase (PSDI14), EC 4.1.1.65
   proton + Phosphatidylserine (12-methyl-tridecanoyl, iso-C14) → Carbon dioxide + Phosphatidylethanolamine (12-methyl-tridecanoyl, iso-C14)  (cytosol)
   Genes: BAE66_RS19040
   MetaNetX MNXR28691

112. isopentadecanoyl-glycerol-3-phosphate O-acyltransferase (G3PATI15), EC 2.3.1.15
   Glycerol 3-phosphate + proton + fa3coa,Iso-C15:0 CoA Isopentadecanoyl-CoA → 1-isopentadecanoyl-sn-glycerol 3-phosphate (13-methyl-tetradecanoyl, iso-C15) + Coenzyme A  (cytosol)
   Genes: (BAE66_RS18180 or WP_001272796.1) or (BAE66_RS12545 and BAE66_RS00655)
   MetaNetX MNXR28665

113. isopentadecanoyl-1-acylglycerol-3-phosphate O-acyltransferase (ACOAAGPATI15), EC 2.3.1.51
   1-isopentadecanoyl-sn-glycerol 3-phosphate (13-methyl-tetradecanoyl, iso-C15) + fa3coa,Iso-C15:0 CoA Isopentadecanoyl-CoA → Coenzyme A + proton + 1,2-diisopentadecanoyl-sn-glycerol 3-phosphate (13-methyl-tetradecanoyl, iso-C15)  (cytosol)
   Genes: WP_000965703.1 or BAE66_RS12345
   MetaNetX MNXR28674

114. isopentadecanoyl-phosphatidate cytidylyltransferase (DASYNI15), EC 2.7.7.41
   CTP + proton + 1,2-diisopentadecanoyl-sn-glycerol 3-phosphate (13-methyl-tetradecanoyl, iso-C15) → CDP-1,2-diisopentadecanoylglycerol (13-methyl-tetradecanoyl, iso-C15) + Diphosphate  (cytosol)
   Genes: BAE66_RS21290 or BAE66_RS02420 or WP_000922446.1
   MetaNetX MNXR80504

115. isopentadecanoyl-CDPdiacylglycerolsn-glycerol-3-phosphate 3-phosphatidyltransferase (PGSAI15), EC 2.7.8.5
   CDP-1,2-diisopentadecanoylglycerol (13-methyl-tetradecanoyl, iso-C15) + Glycerol 3-phosphate → CMP + proton + Phosphatidylglycerophosphate (13-methyltetradecanoyl, iso-C15)  (cytosol)
   Genes: BAE66_RS02415 or WP_001160187.1 or BAE66_RS05915
   MetaNetX MNXR28719

116. isopentadecanoyl-Phosphatidylglycerophosphate phosphohydrolase (PGPPI15), EC 3.1.3.27
   Water + Phosphatidylglycerophosphate (13-methyltetradecanoyl, iso-C15) → Phosphatidylglycerol (13-methyltetradecanoyl, iso-C15) + hydrogenphosphate  (cytosol)
   Genes: (WP_000154044.1 or BAE66_RS22620) or (BAE66_RS01905 or WP_001256538.1)
   MetaNetX MNXR28725

117. isopentadecanoyl-CDPdiacylglycerol-serine O-phosphatidyltransferase (PSSAI15), EC 2.7.8.8
   CDP-1,2-diisopentadecanoylglycerol (13-methyl-tetradecanoyl, iso-C15) + L-serine → CMP + proton + Phosphatidylserine (13-methyl-tetradecanoyl, iso-C15)  (cytosol)
   Genes: BAE66_RS09630
   MetaNetX MNXR28686

118. isopentadecanoyl-phosphatidylserine decarboxylase (PSDI15), EC 4.1.1.65
   proton + Phosphatidylserine (13-methyl-tetradecanoyl, iso-C15) → Carbon dioxide + Phosphatidylethanolamine (13-methyl-tetradecanoyl, iso-C15)  (cytosol)
   Genes: BAE66_RS19040
   MetaNetX MNXR28692

119. isohexadecanoyl-glycerol-3-phosphate O-acyltransferase (G3PATI16), EC 2.3.1.15
   Glycerol 3-phosphate + proton + fa6coa,Iso-C16:0 CoA Isohexadecanoyl-CoA → 1-isohexadecanoyl-sn-glycerol 3-phosphate (14-methyl-pentadecanoyl, iso-C16) + Coenzyme A  (cytosol)
   Genes: (BAE66_RS18180 or WP_001272796.1) or (BAE66_RS00655 and BAE66_RS12545)
   MetaNetX MNXR28667

120. isohexadecanoyl-1-acylglycerol-3-phosphate O-acyltransferase (ACOAAGPATI16), EC 2.3.1.51
   1-isohexadecanoyl-sn-glycerol 3-phosphate (14-methyl-pentadecanoyl, iso-C16) + fa6coa,Iso-C16:0 CoA Isohexadecanoyl-CoA → Coenzyme A + proton + 1,2-diisohexadecanoyl-sn-glycerol 3-phosphate (14-methyl-pentadecanoyl, iso-C16)  (cytosol)
   Genes: WP_000965703.1 or BAE66_RS12345
   MetaNetX MNXR28676

121. isohexadecanoyl-phosphatidate cytidylyltransferase (DASYNI16), EC 2.7.7.41
   CTP + proton + 1,2-diisohexadecanoyl-sn-glycerol 3-phosphate (14-methyl-pentadecanoyl, iso-C16) → CDP-1,2-diisohexadecanoylglycerol (14-methyl-pentadecanoyl, iso-C16) + Diphosphate  (cytosol)
   Genes: WP_000922446.1 or BAE66_RS21290 or BAE66_RS02420
   MetaNetX MNXR80506

122. isohexadecanoyl-CDPdiacylglycerolsn-glycerol-3-phosphate 3-phosphatidyltransferase (PGSAI16), EC 2.7.8.5
   CDP-1,2-diisohexadecanoylglycerol (14-methyl-pentadecanoyl, iso-C16) + Glycerol 3-phosphate → CMP + proton + Phosphatidylglycerophosphate (14-methylpentadecanoyl, iso-C16)  (cytosol)
   Genes: BAE66_RS05915 or WP_001160187.1 or BAE66_RS02415
   MetaNetX MNXR28721

123. isohexadecanoyl-Phosphatidylglycerophosphate phosphohydrolase (PGPPI16), EC 3.1.3.27
   Water + Phosphatidylglycerophosphate (14-methylpentadecanoyl, iso-C16) → Phosphatidylglycerol (14-methylpentadecanoyl, iso-C16) + hydrogenphosphate  (cytosol)
   Genes: (BAE66_RS22620 or WP_000154044.1) or (BAE66_RS01905 or WP_001256538.1)
   MetaNetX MNXR28727

124. isohexadecanoyl-CDPdiacylglycerol-serine O-phosphatidyltransferase (PSSAI16), EC 2.7.8.8
   CDP-1,2-diisohexadecanoylglycerol (14-methyl-pentadecanoyl, iso-C16) + L-serine → CMP + proton + Phosphatidylserine (14-methyl-pentadecanoyl, iso-C16)  (cytosol)
   Genes: BAE66_RS09630
   MetaNetX MNXR28688

125. isohexadecanoyl-phosphatidylserine decarboxylase (PSDI16), EC 4.1.1.65
   proton + Phosphatidylserine (14-methyl-pentadecanoyl, iso-C16) → Carbon dioxide + Phosphatidylethanolamine (14-methyl-pentadecanoyl, iso-C16)  (cytosol)
   Genes: BAE66_RS19040
   MetaNetX MNXR28694

126. isoheptadecanoyl-glycerol-3-phosphate O-acyltransferase (G3PATI17), EC 2.3.1.15
   Glycerol 3-phosphate + fa11coa, Iso-C17:0 CoA Isoheptadecanoyl-CoA → 1-isoheptadecanoyl-sn-glycerol 3-phosphate (15-methyl-hexadecanoyl, iso-C17) + Coenzyme A  (cytosol)
   Genes: (WP_001272796.1 or BAE66_RS18180) or (BAE66_RS00655 and BAE66_RS12545)
   MetaNetX MNXR28662

127. isoheptadecanoyl-1-acylglycerol-3-phosphate O-acyltransferase (ACOAAGPATI17), EC 2.3.1.51
   1-isoheptadecanoyl-sn-glycerol 3-phosphate (15-methyl-hexadecanoyl, iso-C17) + fa11coa, Iso-C17:0 CoA Isoheptadecanoyl-CoA → Coenzyme A + 1,2-diisoheptadecanoyl-sn-glycerol 3-phosphate (15-methyl-hexadecanoyl, iso-C17)  (cytosol)
   Genes: WP_000965703.1 or BAE66_RS12345
   MetaNetX MNXR28672

128. isoheptadecanoyl-phosphatidate cytidylyltransferase (DASYNI17), EC 2.7.7.41
   CTP + proton + 1,2-diisoheptadecanoyl-sn-glycerol 3-phosphate (15-methyl-hexadecanoyl, iso-C17) → CDP-1,2-diisoheptadecanoylglycerol (15-methyl-hexadecanoyl, iso-C17) + Diphosphate  (cytosol)
   Genes: WP_000922446.1 or BAE66_RS02420 or BAE66_RS21290
   MetaNetX MNXR80501

129. isoheptadecanoyl-CDPdiacylglycerolsn-glycerol-3-phosphate 3-phosphatidyltransferase (PGSAI17), EC 2.7.8.5
   CDP-1,2-diisoheptadecanoylglycerol (15-methyl-hexadecanoyl, iso-C17) + Glycerol 3-phosphate → CMP + proton + Phosphatidylglycerophosphate (15-methyl-hexadecanoyl, iso-C17)  (cytosol)
   Genes: BAE66_RS02415 or WP_001160187.1 or BAE66_RS05915
   MetaNetX MNXR28716

130. isoheptadecanoyl-Phosphatidylglycerophosphate phosphohydrolase (PGPPI17), EC 3.1.3.27
   Water + Phosphatidylglycerophosphate (15-methyl-hexadecanoyl, iso-C17) → Phosphatidylglycerol (15-methyl-hexadecanoyl, iso-C17) + hydrogenphosphate  (cytosol)
   Genes: (WP_000154044.1 or BAE66_RS22620) or (BAE66_RS01905 or WP_001256538.1)
   MetaNetX MNXR28722

131. isoheptadecanoyl-CDPdiacylglycerol-serine O-phosphatidyltransferase (PSSAI17), EC 2.7.8.8
   CDP-1,2-diisoheptadecanoylglycerol (15-methyl-hexadecanoyl, iso-C17) + L-serine → CMP + proton + Phosphatidylserine (15-methyl-hexadecanoyl, iso-C17)  (cytosol)
   Genes: BAE66_RS09630
   MetaNetX MNXR28683

132. isoheptadecanoyl-phosphatidylserine decarboxylase (PSDI17), EC 4.1.1.65
   proton + Phosphatidylserine (15-methyl-hexadecanoyl, iso-C17) → Carbon dioxide + Phosphatidylethanolamine (15-methyl-hexadecanoyl, iso-C17)  (cytosol)
   Genes: BAE66_RS19040
   MetaNetX MNXR28689

133. Glycerol-3-Phosphate Dehydrogenase (NAD) (G3PD1), EC 1.1.1.94
   Glycerol 3-phosphate + Nicotinamide adenine dinucleotide ⇌ Dihydroxyacetone phosphate + proton + Nicotinamide adenine dinucleotide - reduced  (cytosol)
   Genes: BAE66_RS15515 or BAE66_RS15515
   MetaNetX MNXR2438

134. Alkaline Phosphatase (ALKP), EC 3.1.3.1
   Dihydroxyacetone phosphate + Water → glycerone + hydrogenphosphate  (cytosol)
   Genes: BAE66_RS22440 or WP_001351506.1
   MetaNetX MNXR662

135. Acyl-CoA:glycerone-phosphate O-acyltransferase (GPOAT)
   Acyl coenzyme A + Dihydroxyacetone phosphate ⇌ 1-acylglycerone 3-phosphate(2-) + Coenzyme A + proton  (cytosol)
   Genes: WP_001122789.1 or BAE66_RS18005

136. glycerol-3-phosphate dehydrogenase (NADP) (G3PD2), EC 1.1.1.94
   Glycerol 3-phosphate + Nicotinamide adenine dinucleotide phosphate → Dihydroxyacetone phosphate + proton + Nicotinamide adenine dinucleotide phosphate - reduced  (cytosol)
   Genes: BAE66_RS15515 or BAE66_RS15515
   Rhea 11099; KEGG R00844; MetaNetX MNXR99877

137. glycerol-3-phosphate dehydrogenase (ubiquinone-8) (G3PD5), EC 1.1.99.5
   Glycerol 3-phosphate + Ubiquinone-8 → Dihydroxyacetone phosphate + Ubiquinol-8  (cytosol)
   Genes: WP_000448139.1
   MetaNetX MNXR69074

138. glycerol-3-phosphate dehydrogenase (menaquinone-8) (G3PD6), EC 1.1.99.5
   Glycerol 3-phosphate + Menaquinone 8 → Dihydroxyacetone phosphate + Menaquinol 8  (cytosol)
   Genes: BAE66_RS14330 or ((BAE66_RS07800 or WP_001209921.1) and (WP_000857257.1 or BAE66_RS07795))
   MetaNetX MNXR26706

139. glycerol-3-phosphate dehydrogenase (demethylmenaquinone-8) (G3PD7), EC 1.1.99.5
   2-Demethylmenaquinone 8 + Glycerol 3-phosphate → 2-Demethylmenaquinol 8 + Dihydroxyacetone phosphate  (cytosol)
   Genes: BAE66_RS14330 or ((WP_001209921.1 or BAE66_RS07800) and (WP_000857257.1 or BAE66_RS07795))
   MetaNetX MNXR69075

140. glycerol 3 phosphate dehydrogenase FAD irreversible (G3PD8i)
   Flavin adenine dinucleotide oxidized + Glycerol 3-phosphate → Dihydroxyacetone phosphate + Flavin adenine dinucleotide reduced  (cytosol)
   Genes: (BAE66_RS07800 or WP_001209921.1) or BAE66_RS14330 or (WP_000857257.1 or BAE66_RS07795) or WP_000448139.1

141. Glycerol:NADP+ Oxidoreductase (r0245), EC 1.1.1.72
   Glycerol + Nicotinamide adenine dinucleotide phosphate ⇌ D-Glyceraldehyde + proton + Nicotinamide adenine dinucleotide phosphate - reduced  (cytosol)
   Genes: WP_001058807.1

142. Phosphatidylserine syntase (n-C14:0) (PSSA140), EC 2.7.8.8
   CDP-1,2-ditetradecanoylglycerol + L-serine → CMP + proton + phosphatidylserine (ditetradecanoyl, n-C14:0)  (cytosol)
   Genes: BAE66_RS09630
   MetaNetX MNXR69813

143. Phosphatidylserine decarboxylase (n-C14:0) (PSD140), EC 4.1.1.65
   proton + phosphatidylserine (ditetradecanoyl, n-C14:0) → Carbon dioxide + phosphatidylethanolamine (ditetradecanoyl, n-C14:0)  (cytosol)
   Genes: BAE66_RS19040
   MetaNetX MNXR69802

144. N-Acyl-L-amino-acid amidohydrolase (ALAAH)
   N-Acyl-L-amino acid + Water ⇌ R total + proton + L-2-Amino acid  (cytosol)
   Genes: WP_001277801.1

145. 6-carboxyhexanoate-CoA ligase (CHCOAL), EC 6.2.1.14
   ATP + Coenzyme A + Pimelate → AMP + Pimeloyl-CoA + Diphosphate  (cytosol)
   MetaNetX MNXR1141

146. diacylglycerol kinase (n-C12:0) (DAGK120), EC 2.7.1.107
   1,2-Diacyl-sn-glycerol (didodecanoyl, n-C12:0) + ATP → ADP + proton + 1,2-didodecanoyl-sn-glycerol 3-phosphate  (cytosol)
   Genes: BAE66_RS18185 or WP_000002907.1
   MetaNetX MNXR94179

147. diacylglycerol kinase (n-C14:0) (DAGK140), EC 2.7.1.107
   1,2-Diacyl-sn-glycerol (ditetradecanoyl, n-C14:0) + ATP → ADP + proton + 1,2-ditetradecanoyl-sn-glycerol 3-phosphate  (cytosol)
   Genes: BAE66_RS18185 or WP_000002907.1
   MetaNetX MNXR94180

148. diacylglycerol kinase (n-C14:1) (DAGK141), EC 2.7.1.107
   1,2-Diacyl-sn-glycerol (ditetradec-7-enoyl, n-C14:1) + ATP → ADP + proton + 1,2-ditetradec-7-enoyl-sn-glycerol 3-phosphate  (cytosol)
   Genes: BAE66_RS18185 or WP_000002907.1
   MetaNetX MNXR94181

149. diacylglycerol kinase (n-C16:0) (DAGK160), EC 2.7.1.107
   1,2-Diacyl-sn-glycerol (dihexadecanoyl, n-C16:0) + ATP → ADP + proton + 1,2-dihexadecanoyl-sn-glycerol 3-phosphate  (cytosol)
   Genes: WP_000002907.1 or BAE66_RS18185
   MetaNetX MNXR82117

150. diacylglycerol kinase (n-C16:1) (DAGK161), EC 2.7.1.107
   1,2-Diacyl-sn-glycerol (dihexadec-9-enoyl, n-C16:1) + ATP → ADP + proton + 1,2-dihexadec-9-enoyl-sn-glycerol 3-phosphate  (cytosol)
   Genes: BAE66_RS18185 or WP_000002907.1
   MetaNetX MNXR94182

151. diacylglycerol kinase (n-C18:0) (DAGK180), EC 2.7.1.107
   1,2-Diacyl-sn-glycerol (dioctadecanoyl, n-C18:0) + ATP → ADP + proton + 1,2-dioctadecanoyl-sn-glycerol 3-phosphate  (cytosol)
   Genes: BAE66_RS18185 or WP_000002907.1
   MetaNetX MNXR94183

152. diacylglycerol kinase (n-C18:1) (DAGK181), EC 2.7.1.107
   1,2-Diacyl-sn-glycerol (dioctadec-11-enoyl, n-C18:1) + ATP → ADP + proton + 1,2-dioctadec-11-enoyl-sn-glycerol 3-phosphate  (cytosol)
   Genes: BAE66_RS18185 or WP_000002907.1
   MetaNetX MNXR94184

153. Ethanolamine-Phosphate Cytidylyltransferase (EPCTX), EC 2.7.7.14
   (2-Aminoethyl)phosphonate + CTP + proton → CMP-2-aminoethylphosphonate + Diphosphate  (cytosol)
   Genes: BAE66_RS23660

154. Glycerophosphodiester Phosphodiesterase (Glycerophosphocholine) (GPDDA1), EC 3.1.4.2, 3.1.4.46
   sn-Glycero-3-phosphocholine + Water → Choline + Glycerol 3-phosphate + proton  (cytosol)
   Genes: (BAE66_RS14445 or WP_000073609.1 or WP_000779084.1) or BAE66_RS07785
   Rhea 16064; KEGG R01030; MetaNetX MNXR100410

155. Choline dehydrogenase (NADP) (CHOLDH)
   Choline + Nicotinamide adenine dinucleotide phosphate ⇌ betaine aldehyde + proton + Nicotinamide adenine dinucleotide phosphate - reduced  (cytosol)
   Genes: BAE66_RS01350 or BAE66_RS15395 or WP_000737352.1 or BAE66_RS19605 or WP_000061766.1 or BAE66_RS02770 or BAE66_RS22180 or BAE66_RS17255 or WP_001386983.1 or BAE66_RS29085

156. Phosphatidylcholine:Sterol O-Acyltransferase (HMR_0634), EC 2.3.1.43
   cholesterol + Phosphatidylcholine → lysophosphatidylcholine + cholesterol ester  (cytosol)
   Genes: WP_000118840.1 or BAE66_RS24705 or WP_000524972.1
   Rhea 21207; KEGG R02114

157. Lysolecithin 2,3-acylmutase (LPCHOL23AM)
   2-Acyl-Sn-Glycero-3-Phosphocholine ⇌ lysophosphatidylcholine  (cytosol)
   Genes: BAE66_RS13155 or WP_000071141.1

158. anteisoheptadecanoyl-Diacylglycerol kinase (IAHDGK), EC 2.7.1.107
   1,2-Dianteisoheptadecanoyl-sn-glycerol + ATP → ADP + proton + 1,2-dianteisoheptadecanoyl-sn-glycerol 3-phosphate (14-methyl-hexadecanoyl, anteiso-C17)  (cytosol)
   Genes: BAE66_RS18185 or WP_000002907.1
   MetaNetX MNXR28711

159. anteisopentadecanoyl-Diacylglycerol kinase (IAPDGK), EC 2.7.1.107
   1,2-Dianteisopentadecanoyl-sn-glycerol + ATP → ADP + proton + 1,2-dianteisopentadecanoyl-sn-glycerol 3-phosphate (12-methyl-tetradecanoyl, anteiso-C15)  (cytosol)
   Genes: BAE66_RS18185 or WP_000002907.1
   MetaNetX MNXR28714

160. isoheptadecanoyl-Diacylglycerol kinase (IHDGK), EC 2.7.1.107
   1,2-Diisoheptadecanoyl-sn-glycerol + ATP → ADP + proton + 1,2-diisoheptadecanoyl-sn-glycerol 3-phosphate (15-methyl-hexadecanoyl, iso-C17)  (cytosol)
   Genes: WP_000002907.1 or BAE66_RS18185
   MetaNetX MNXR28710

161. isohexadecanoyl-Diacylglycerol kinase (IHXDGK), EC 2.7.1.107
   1,2-Diisohexadecanoyl-sn-glycerol + ATP → ADP + proton + 1,2-diisohexadecanoyl-sn-glycerol 3-phosphate (14-methyl-pentadecanoyl, iso-C16)  (cytosol)
   Genes: WP_000002907.1 or BAE66_RS18185
   MetaNetX MNXR28715

162. isopentadecanoyl-Diacylglycerol kinase (IPDGK), EC 2.7.1.107
   1,2-Diisopentadecanoyl-sn-glycerol + ATP → ADP + proton + 1,2-diisopentadecanoyl-sn-glycerol 3-phosphate (13-methyl-tetradecanoyl, iso-C15)  (cytosol)
   Genes: BAE66_RS18185 or WP_000002907.1
   MetaNetX MNXR28713

163. isotetradecanoyl-Diacylglycerol kinase (ITDGK), EC 2.7.1.107
   1,2-Diisotetradecanoyl-sn-glycerol + ATP → ADP + proton + 1,2-diisotetradecanoyl-sn-glycerol 3-phosphate (12-methyl-tridecanoyl, iso-C14)  (cytosol)
   Genes: BAE66_RS18185 or WP_000002907.1
   MetaNetX MNXR28712

164. Lysophospholipase L1 (2-acylglycerophosphoethanolamine, n-C12:0) (LPLIPAL1E120), EC 3.1.1.5
   1-Acyl-sn-glycero-3-phosphoethanolamine (n-C12:0) + Water → laurate + sn-Glycero-3-phosphoethanolamine + proton  (cytosol)
   Genes: BAE66_RS16975 or WP_000487654.1
   MetaNetX MNXR94194

165. Glycerophosphodiester phosphodiesterase (Glycerophosphoethanolamine) (GPDDA2), EC 3.1.4.46
   sn-Glycero-3-phosphoethanolamine + Water → Ethanolamine + Glycerol 3-phosphate + proton  (cytosol)
   Genes: (WP_000779084.1 or WP_000073609.1 or BAE66_RS14445) or BAE66_RS07785
   MetaNetX MNXR2803

166. Lysophospholipase L1 (2-acylglycerophosphoethanolamine, n-C14:0) (LPLIPAL1E140), EC 3.1.1.5
   1-Acyl-sn-glycero-3-phosphoethanolamine (n-C14:0) + Water → sn-Glycero-3-phosphoethanolamine + proton + tetradecanoate (n-C14:0)  (cytosol)
   Genes: BAE66_RS16975 or WP_000487654.1
   MetaNetX MNXR3277

167. Lysophospholipase L1 (2-acylglycerophosphoethanolamine, n-C14:1) (LPLIPAL1E141), EC 3.1.1.5
   1-Acyl-sn-glycero-3-phosphoethanolamine (n-C14:1) + Water → sn-Glycero-3-phosphoethanolamine + proton + tetradecenoate (n-C14:1)  (cytosol)
   Genes: BAE66_RS16975 or WP_000487654.1
   MetaNetX MNXR94195

168. Lysophospholipase L1 (2-acylglycerophosphoethanolamine, n-C16:0) (LPLIPAL1E160), EC 3.1.1.5
   1-Acyl-sn-glycero-3-phosphoethanolamine (n-C16:0) + Water → sn-Glycero-3-phosphoethanolamine + proton + Hexadecanoate (n-C16:0)  (cytosol)
   Genes: BAE66_RS16975 or WP_000487654.1
   MetaNetX MNXR3279

169. Lysophospholipase L1 (2-acylglycerophosphoethanolamine, n-C16:1) (LPLIPAL1E161), EC 3.1.1.5
   1-Acyl-sn-glycero-3-phosphoethanolamine (n-C16:1) + Water → sn-Glycero-3-phosphoethanolamine + proton + Hexadecenoate (n-C16:1)  (cytosol)
   Genes: BAE66_RS16975 or WP_000487654.1
   MetaNetX MNXR94196

170. Lysophospholipase L1 (2-acylglycerophosphoethanolamine, n-C18:0) (LPLIPAL1E180), EC 3.1.1.5
   1-Acyl-sn-glycero-3-phosphoethanolamine (n-C18:0) + Water → sn-Glycero-3-phosphoethanolamine + proton + octadecanoate (n-C18:0)  (cytosol)
   Genes: WP_000487654.1 or BAE66_RS16975
   MetaNetX MNXR80382

171. Lysophospholipase L1 (2-acylglycerophosphoethanolamine, n-C18:1) (LPLIPAL1E181), EC 3.1.1.5
   1-Acyl-sn-glycero-3-phosphoethanolamine (n-C18:1) + Water → sn-Glycero-3-phosphoethanolamine + proton + octadecenoate (n-C18:1)  (cytosol)
   Genes: BAE66_RS16975 or WP_000487654.1
   MetaNetX MNXR80383

172. Lysophospholipase L1 (2-acylglycerophosphoglycerol, n-C12:0) (LPLIPAL1G120), EC 3.1.1.5
   1-Acyl-sn-glycero-3-phosphoglycerol (n-C12:0) + Water → laurate + Glycerophosphoglycerol + proton  (cytosol)
   Genes: BAE66_RS16975 or WP_000487654.1
   MetaNetX MNXR94197

173. Glycerophosphodiester phosphodiesterase (Glycerophosphoglycerol) (GPDDA4), EC 3.1.4.46
   Glycerophosphoglycerol + Water → Glycerol 3-phosphate + Glycerol + proton  (cytosol)
   Genes: (WP_000779084.1 or WP_000073609.1 or BAE66_RS14445) or BAE66_RS07785
   MetaNetX MNXR69183

174. Lysophospholipase L1 (2-acylglycerophosphoglycerol, n-C14:0) (LPLIPAL1G140), EC 3.1.1.5
   1-Acyl-sn-glycero-3-phosphoglycerol (n-C14:0) + Water → Glycerophosphoglycerol + proton + tetradecanoate (n-C14:0)  (cytosol)
   Genes: WP_000487654.1 or BAE66_RS16975
   MetaNetX MNXR94198

175. Lysophospholipase L1 (2-acylglycerophosphoglycerol, n-C14:1) (LPLIPAL1G141), EC 3.1.1.5
   1-Acyl-sn-glycero-3-phosphoglycerol (n-C14:1) + Water → Glycerophosphoglycerol + proton + tetradecenoate (n-C14:1)  (cytosol)
   Genes: WP_000487654.1 or BAE66_RS16975
   MetaNetX MNXR94199

176. Lysophospholipase L1 (2-acylglycerophosphoglycerol, n-C16:0) (LPLIPAL1G160), EC 3.1.1.5
   1-Acyl-sn-glycero-3-phosphoglycerol (n-C16:0) + Water → Glycerophosphoglycerol + proton + Hexadecanoate (n-C16:0)  (cytosol)
   Genes: WP_000487654.1 or BAE66_RS16975
   MetaNetX MNXR94200

177. Lysophospholipase L1 (2-acylglycerophosphoglycerol, n-C16:1) (LPLIPAL1G161), EC 3.1.1.5
   1-Acyl-sn-glycero-3-phosphoglycerol (n-C16:1) + Water → Glycerophosphoglycerol + proton + Hexadecenoate (n-C16:1)  (cytosol)
   Genes: WP_000487654.1 or BAE66_RS16975
   MetaNetX MNXR94201

178. Lysophospholipase L1 (2-acylglycerophosphoglycerol, n-C18:0) (LPLIPAL1G180), EC 3.1.1.5
   1-Acyl-sn-glycero-3-phosphoglycerol (n-C18:0) + Water → Glycerophosphoglycerol + proton + octadecanoate (n-C18:0)  (cytosol)
   Genes: WP_000487654.1 or BAE66_RS16975
   MetaNetX MNXR94202

179. Lysophospholipase L1 (2-acylglycerophosphoglycerol, n-C18:1) (LPLIPAL1G181), EC 3.1.1.5
   1-Acyl-sn-glycero-3-phosphoglycerol (n-C18:1) + Water → Glycerophosphoglycerol + proton + octadecenoate (n-C18:1)  (cytosol)
   Genes: BAE66_RS16975 or WP_000487654.1
   MetaNetX MNXR69346

180. Lysophospholipase L2 (2-acylglycerophosphotidate, n-C12:0) (LPLIPAL2A120), EC 3.1.1.5
   2-dodecanoyl-sn-glycerol 3-phosphate + Water → laurate + Glycerol 3-phosphate + 2 proton  (cytosol)
   Genes: WP_000487654.1 or BAE66_RS16975
   MetaNetX MNXR69347

181. Lysophospholipase L2 (2-acylglycerophosphotidate, n-C14:0) (LPLIPAL2A140), EC 3.1.1.5
   2-tetradecanoyl-sn-glycerol 3-phosphate + Water → Glycerol 3-phosphate + 2 proton + tetradecanoate (n-C14:0)  (cytosol)
   Genes: WP_000487654.1 or BAE66_RS16975
   MetaNetX MNXR69348

182. Lysophospholipase L2 (2-acylglycerophosphotidate, n-C14:1) (LPLIPAL2A141), EC 3.1.1.5
   2-tetradec-7-enoyl-sn-glycerol 3-phosphate + Water → Glycerol 3-phosphate + 2 proton + tetradecenoate (n-C14:1)  (cytosol)
   Genes: BAE66_RS16975 or WP_000487654.1
   MetaNetX MNXR69349

183. Lysophospholipase L2 (2-acylglycerophosphotidate, n-C16:0) (LPLIPAL2A160), EC 3.1.1.5
   2-hexadecanoyl-sn-glycerol 3-phosphate + Water → Glycerol 3-phosphate + 2 proton + Hexadecanoate (n-C16:0)  (cytosol)
   Genes: WP_000487654.1 or BAE66_RS16975
   MetaNetX MNXR83224

184. Lysophospholipase L2 (2-acylglycerophosphotidate, n-C16:1) (LPLIPAL2A161), EC 3.1.1.5
   2-hexadec-9-enoyl-sn-glycerol 3-phosphate + Water → Glycerol 3-phosphate + 2 proton + Hexadecenoate (n-C16:1)  (cytosol)
   Genes: WP_000487654.1 or BAE66_RS16975
   MetaNetX MNXR80385

185. Lysophospholipase L2 (2-acylglycerophosphotidate, n-C18:0) (LPLIPAL2A180), EC 3.1.1.5
   2-octadecanoyl-sn-glycerol 3-phosphate + Water → Glycerol 3-phosphate + 2 proton + octadecanoate (n-C18:0)  (cytosol)
   Genes: BAE66_RS16975 or WP_000487654.1
   MetaNetX MNXR83225

186. Lysophospholipase L2 (2-acylglycerophosphotidate, n-C18:1) (LPLIPAL2A181), EC 3.1.1.5
   2-octadec-11-enoyl-sn-glycerol 3-phosphate + Water → Glycerol 3-phosphate + 2 proton + octadecenoate (n-C18:1)  (cytosol)
   Genes: WP_000487654.1 or BAE66_RS16975
   MetaNetX MNXR69352

187. Lysophospholipase L2 (2-acylglycerophosphoethanolamine, n-C12:0) (LPLIPAL2E120), EC 3.1.1.5
   2-Acyl-sn-glycero-3-phosphoethanolamine (n-C12:0) + Water → laurate + sn-Glycero-3-phosphoethanolamine + proton  (cytosol)
   Genes: BAE66_RS16975 or WP_000487654.1
   MetaNetX MNXR94217

188. Lysophospholipase L2 (2-acylglycerophosphoethanolamine, n-C14:0) (LPLIPAL2E140), EC 3.1.1.5
   2-Acyl-sn-glycero-3-phosphoethanolamine (n-C14:0) + Water → sn-Glycero-3-phosphoethanolamine + proton + tetradecanoate (n-C14:0)  (cytosol)
   Genes: BAE66_RS16975 or WP_000487654.1
   MetaNetX MNXR3312

189. Lysophospholipase L2 (2-acylglycerophosphoethanolamine, n-C14:1) (LPLIPAL2E141), EC 3.1.1.5
   2-Acyl-sn-glycero-3-phosphoethanolamine (n-C14:1) + Water → sn-Glycero-3-phosphoethanolamine + proton + tetradecenoate (n-C14:1)  (cytosol)
   Genes: BAE66_RS16975 or WP_000487654.1
   MetaNetX MNXR94218

190. Lysophospholipase L2 (2-acylglycerophosphoethanolamine, n-C16:0) (LPLIPAL2E160), EC 3.1.1.5
   2-Acyl-sn-glycero-3-phosphoethanolamine (n-C16:0) + Water → sn-Glycero-3-phosphoethanolamine + proton + Hexadecanoate (n-C16:0)  (cytosol)
   Genes: BAE66_RS16975 or WP_000487654.1
   MetaNetX MNXR69370

191. Lysophospholipase L2 (2-acylglycerophosphoethanolamine, n-C16:1) (LPLIPAL2E161), EC 3.1.1.5
   2-Acyl-sn-glycero-3-phosphoethanolamine (n-C16:1) + Water → sn-Glycero-3-phosphoethanolamine + proton + Hexadecenoate (n-C16:1)  (cytosol)
   Genes: WP_000487654.1 or BAE66_RS16975
   MetaNetX MNXR94219

192. Lysophospholipase L2 (2-acylglycerophosphoethanolamine, n-C18:0) (LPLIPAL2E180), EC 3.1.1.5
   2-Acyl-sn-glycero-3-phosphoethanolamine (n-C18:0) + Water → sn-Glycero-3-phosphoethanolamine + proton + octadecanoate (n-C18:0)  (cytosol)
   Genes: BAE66_RS16975 or WP_000487654.1
   MetaNetX MNXR69371

193. Lysophospholipase L2 (2-acylglycerophosphoethanolamine, n-C18:1) (LPLIPAL2E181), EC 3.1.1.5
   2-Acyl-sn-glycero-3-phosphoethanolamine (n-C18:1) + Water → sn-Glycero-3-phosphoethanolamine + proton + octadecenoate (n-C18:1)  (cytosol)
   Genes: BAE66_RS16975 or WP_000487654.1
   MetaNetX MNXR94220

194. Lysophospholipase L2 (2-acylglycerophosphoglycerol, n-C12:0) (LPLIPAL2G120), EC 3.1.1.5
   2-Acyl-sn-glycero-3-phosphoglycerol (n-C12:0) + Water → laurate + Glycerophosphoglycerol + proton  (cytosol)
   Genes: BAE66_RS16975 or WP_000487654.1
   MetaNetX MNXR94221

195. Lysophospholipase L2 (2-acylglycerophosphoglycerol, n-C14:0) (LPLIPAL2G140), EC 3.1.1.5
   2-Acyl-sn-glycero-3-phosphoglycerol (n-C14:0) + Water → Glycerophosphoglycerol + proton + tetradecanoate (n-C14:0)  (cytosol)
   Genes: BAE66_RS16975 or WP_000487654.1
   MetaNetX MNXR94222

196. Lysophospholipase L2 (2-acylglycerophosphoglycerol, n-C14:1) (LPLIPAL2G141), EC 3.1.1.5
   2-Acyl-sn-glycero-3-phosphoglycerol (n-C14:1) + Water → Glycerophosphoglycerol + proton + tetradecenoate (n-C14:1)  (cytosol)
   Genes: BAE66_RS16975 or WP_000487654.1
   MetaNetX MNXR94223

197. Lysophospholipase L2 (2-acylglycerophosphoglycerol, n-C16:0) (LPLIPAL2G160), EC 3.1.1.5
   2-Acyl-sn-glycero-3-phosphoglycerol (n-C16:0) + Water → Glycerophosphoglycerol + proton + Hexadecanoate (n-C16:0)  (cytosol)
   Genes: BAE66_RS16975 or WP_000487654.1
   MetaNetX MNXR94224

198. Lysophospholipase L2 (2-acylglycerophosphoglycerol, n-C16:1) (LPLIPAL2G161), EC 3.1.1.5
   2-Acyl-sn-glycero-3-phosphoglycerol (n-C16:1) + Water → Glycerophosphoglycerol + proton + Hexadecenoate (n-C16:1)  (cytosol)
   Genes: BAE66_RS16975 or WP_000487654.1
   MetaNetX MNXR94225

199. Lysophospholipase L2 (2-acylglycerophosphoglycerol, n-C18:0) (LPLIPAL2G180), EC 3.1.1.5
   2-Acyl-sn-glycero-3-phosphoglycerol (n-C18:0) + Water → Glycerophosphoglycerol + proton + octadecanoate (n-C18:0)  (cytosol)
   Genes: WP_000487654.1 or BAE66_RS16975
   MetaNetX MNXR94226

200. Lysophospholipase L2 (2-acylglycerophosphoglycerol, n-C18:1) (LPLIPAL2G181), EC 3.1.1.5
   2-Acyl-sn-glycero-3-phosphoglycerol (n-C18:1) + Water → Glycerophosphoglycerol + proton + octadecenoate (n-C18:1)  (cytosol)
   Genes: WP_000487654.1 or BAE66_RS16975
   MetaNetX MNXR94227

201. Serine-phosphoethanolamine ethanolaminephosphohydrolase (SERPEAPH)
   Water + Serine phosphoethanolamine ⇌ O-phosphonatoethanaminium(1-) + proton + L-serine  (cytosol)
   Genes: BAE66_RS12400

202. Phosphoethanolamine Cytidyltransferase (PETHCT), EC 2.7.7.14
   CTP + O-phosphonatoethanaminium(1-) + proton → CDP-ethanolamine(1-) + Diphosphate  (cytosol)
   Genes: BAE66_RS23660
   Rhea 24595; KEGG R02038; MetaNetX MNXR102498

203. Alkyl Acylglycerol Phosphoethanolamine Transferase (AGLPET)
   1-alkyl 2-acylglycerol + CDP-ethanolamine(1-) + proton → 1-alkyl 2-acylglycerol 3-phosphoethanolamine + CMP + Water  (cytosol)
   Genes: BAE66_RS20855 or WP_000964131.1

204. S-Adenosyl-L-Methionine:Ethanolamine-Phosphate N-Methyltransferase (r0480), EC 2.1.1.103
   S-Adenosyl-L-methionine + O-phosphonatoethanaminium(1-) ⇌ N-methylethanolaminium phosphate(1-) + S-Adenosyl-L-homocysteine + proton  (cytosol)
   Genes: WP_000139040.1
   KEGG R02037; MetaNetX MNXR105345

205. CTP:N-methylethanolamine-phosphate cytidylyltransferase (MEAPCT)
   N-methylethanolaminium phosphate(1-) + CTP + proton ⇌ CDP-N-methylethanolamine + Diphosphate  (cytosol)
   Genes: BAE66_RS10360 or WP_000246138.1